Cardiolipin Biosynthesis CL(18:0/22:6(4Z,7Z,10Z,13Z,16Z,19Z)/22:5(7Z,10Z,13Z,16Z,19Z)/20:2(11Z,14Z)) (SMP0291223)

Organism: Mus musculus
Category: Metabolite Pathway / Metabolic

Summary:
Cardiolipin (CL) is an important component of the inner mitochondrial membrane where it constitutes about 20% of the total lipid composition. It is essential for the optimal function of numerous enzymes that are involved in mitochondrial energy metabolism (Wikipedia). Cardiolipin biosynthesis occurs mainly in the mitochondria, but there also exists an alternative synthesis route for CDP-diacylglycerol that takes place in the endoplasmic reticulum. This second route may supplement this pathway. All membrane-localized enzymes are coloured dark green in the image. First, dihydroxyacetone phosphate (or glycerone phosphate) from glycolysis is used by the cytosolic enzyme glycerol-3-phosphate dehydrogenase [NAD(+)] to synthesize sn-glycerol 3-phosphate. Second, the mitochondrial outer membrane enzyme glycerol-3-phosphate acyltransferase esterifies an acyl-group to the sn-1 position of sn-glycerol 3-phosphate to form 1-acyl-sn-glycerol 3-phosphate (lysophosphatidic acid or LPA). Third, the enzyme 1-acyl-sn-glycerol-3-phosphate acyltransferase converts LPA into phosphatidic acid (PA or 1,2-diacyl-sn-glycerol 3-phosphate) by esterifying an acyl-group to the sn-2 position of the glycerol backbone. PA is then transferred to the inner mitochondrial membrane to continue cardiolipin synthesis. Fourth, magnesium-dependent phosphatidate cytidylyltransferase catalyzes the conversion of PA into CDP-diacylglycerol. Fifth, CDP-diacylglycerol--glycerol-3-phosphate 3-phosphatidyltransferase synthesizes phosphatidylglycerophosphate (PGP). Sixth, phosphatidylglycerophosphatase and protein-tyrosine phosphatase dephosphorylates PGP to form phosphatidylglycerol (PG). Last, cardiolipin synthase catalyzes the synthesis of cardiolipin by transferring a phosphatidyl group from a second CDP-diacylglycerol to PG. It requires a divalent metal cation cofactor.

Reactions among these elements:
1. Dihydroxyacetone phosphate + NADH => Glycerol 3-phosphate + NAD; catalyst: Glycerol-3-phosphate dehydrogenase [NAD(+)], cytoplasmic (Gpd1)
2. LysoPA(18:0/0:0) + Docosahexaenoyl-CoA => PA(18:0/22:6(4Z,7Z,10Z,13Z,16Z,19Z)) + Coenzyme A; catalyst: 1-Acyl-sn-glycerol-3-phosphate acyltransferase epsilon (Agpat5)
3. Cytidine triphosphate + PA(18:0/22:6(4Z,7Z,10Z,13Z,16Z,19Z)) => Pyrophosphate + CDP-DG(18:0/22:6(4Z,7Z,10Z,13Z,16Z,19Z)); catalyst: Phosphatidate cytidylyltransferase 2 (Cds2)
4. CDP-DG(18:0/22:6(4Z,7Z,10Z,13Z,16Z,19Z)) + Glycerol 3-phosphate => PGP(18:0/22:6(4Z,7Z,10Z,13Z,16Z,19Z)) + Cytidine monophosphate; catalyst: CDP-diacylglycerol--glycerol-3-phosphate 3-phosphatidyltransferase, mitochondrial (Pgs1)

Proteins:
Glycerol-3-phosphate dehydrogenase [NAD(+)], cytoplasmic (Gpd1, P13707); Glycerol-3-phosphate dehydrogenase [NAD(+)], cytoplasmic (Gpd1, Q5DTS5); 1-Acyl-sn-glycerol-3-phosphate acyltransferase epsilon (Agpat5, Q9D1E8); 1-acyl-sn-glycerol-3-phosphate acyltransferase epsilon (Agpat5, Q8CGN6); Phosphatidate cytidylyltransferase 2 (Cds2, Q99L43); Phosphatidate cytidylyltransferase 2 (Cds2, Q6NSU1); CDP-diacylglycerol--glycerol-3-phosphate 3-phosphatidyltransferase, mitochondrial (Pgs1, Q8BHF7); CDP-diacylglycerol--glycerol-3-phosphate 3-phosphatidyltransferase, mitochondrial (Pgs1, Q8R4R7); Phosphatidylglycerophosphatase and protein-tyrosine phosphatase 1 (Ptpmt1, Q66GT5); Phosphatidylglycerophosphatase and protein-tyrosine phosphatase 1 (Ptpmt1, Q9D622); Glycerol-3-phosphate acyltransferase; Cardiolipin synthase

Genes in the diagram:
Gpam, Crls1

Metabolites:
CDP-DG(18:0/22:6(4Z,7Z,10Z,13Z,16Z,19Z)); Coenzyme A; Cytidine monophosphate; Cytidine triphosphate; Dihydroxyacetone phosphate; Docosahexaenoyl-CoA; Glycerol 3-phosphate; Heptadecanoyl-CoA; Hydrogen Ion; LysoPA(18:0/0:0); NAD; NADH; PA(18:0/22:6(4Z,7Z,10Z,13Z,16Z,19Z)); PG(16:0/16:0); PGP(18:0/22:6(4Z,7Z,10Z,13Z,16Z,19Z)); Phosphate; Pyrophosphate; Water

References:
PMID 3027100, PMID 3755721, PMID 3015943, PMID 1721057, PMID 16682971, PMID 16141072